Pantothenate and CoA biosynthesis in an organism or community that the file does not name
Subsystem of Tepidimicrobiaceae_MAG_02__testmultiplegenomes_RAST_fbamodel_SEED_model (TheMEMOLab/SalmonMicrobialGenomeAtlas_SMGA), a genome-scale metabolic model of an organism or community that the file does not name. It holds 9 reactions and 5 genes.
The model file names no subsystems; reactions are grouped by the subsystem or pathway that their identifiers have in BiGG, VMH, KEGG or MetaCyc, so a group may be only a fragment of its pathway.

reaction | equation | compartment | EC | gene rule | PMID
ATP:pantothenate 4'-phosphotransferase | ATP + PAN -> ADP + H+ + 4-phosphopantothenate | cytosol_0 | 2.7.1.33 | Tepidimicrobiaceae_MAG_02__testmultiplegenomes.RAST.CDS.1185 | -
4 Phosphopantothenate L cysteine ligase | CTP + L-Cysteine + 4-phosphopantothenate -> PPi + CMP + 2 H+ + (R)-4'-Phosphopantothenoyl-L-cysteine | cytosol_0 | 6.3.2.5 | Tepidimicrobiaceae_MAG_02__testmultiplegenomes.RAST.CDS.1373 | -
N-[(R)-4'-Phosphopantothenoyl]-L-cysteine carboxy-lyase | H+ + (R)-4'-Phosphopantothenoyl-L-cysteine -> CO2 + Phosphopantetheine | cytosol_0 | 4.1.1.36 | Tepidimicrobiaceae_MAG_02__testmultiplegenomes.RAST.CDS.1373 | -
ATP:pantetheine-4'-phosphate adenylyltransferase | ATP + Phosphopantetheine -> PPi + Dephospho-CoA | cytosol_0 | 2.7.7.3 | Tepidimicrobiaceae_MAG_02__testmultiplegenomes.RAST.CDS.2800 | -
ATP:dephospho-CoA 3'-phosphotransferase | ATP + Dephospho-CoA -> ADP + CoA + H+ | cytosol_0 | 2.7.1.24 | Tepidimicrobiaceae_MAG_02__testmultiplegenomes.RAST.CDS.1855 or Tepidimicrobiaceae_MAG_02__testmultiplegenomes.RAST.CDS.907 | -
4 Phosphopantothenate L cysteine ligase | ATP + L-Cysteine + 4-phosphopantothenate -> PPi + AMP + 2 H+ + (R)-4'-Phosphopantothenoyl-L-cysteine | cytosol_0 | 6.3.2.5, 6.3.2.51 | Tepidimicrobiaceae_MAG_02__testmultiplegenomes.RAST.CDS.1373 | -
ATP:pantothenate 4'-phosphotransferase | ATP + N-Pantothenoylcysteine -> ADP + H+ + (R)-4'-Phosphopantothenoyl-L-cysteine | cytosol_0 | 2.7.1.33 | Tepidimicrobiaceae_MAG_02__testmultiplegenomes.RAST.CDS.1185 | -
ATP:pantothenate 4'-phosphotransferase | ATP + Pantetheine -> ADP + H+ + Phosphopantetheine | cytosol_0 | 2.7.1.33, 2.7.1.34 | Tepidimicrobiaceae_MAG_02__testmultiplegenomes.RAST.CDS.1185 | -
CoA:apo-[acyl-carrier-protein] pantetheinephosphotransferase | apo-ACP + CoA -> Adenosine 3-5-bisphosphate + ACP | cytosol_0 | 2.7.8.-, 2.7.8.7 | unknown gene | -